AGORA2 Streptococcus pneumoniae GA49447: Thiamine metabolism
Organism: Streptococcus pneumoniae GA49447
9 reactions and 11 genes.

1. tRNA uracil 4-sulfurtransferase (THII)
   Adenylyl-[ThiS protein] + S-sulfanylcysteine-[IscS protein] + NADPH ⇌ AMP + HS-[IscS protein] + NADP+ + Thiocarboxy-[ThiS protein]  (cytosol)
   Genes: 760854.3.901_15.peg

2. thiazole phosphate synthesis (THZPSN)
   ATP + L-cysteine + 1-deoxy-D-xylulose 5-phosphate + L-tyrosine → 4-Hydroxy-benzyl alcohol + 4-Methyl-5-(2-phosphoethyl)-thiazole + L-alanine + AMP + CO2 + H2O + H+ + Diphosphate  (cytosol)
   Genes: unknown genes and SPAR113_RS08980

3. thiamine-phosphate diphosphorylase (TMPPP), EC 2.5.1.3
   2-Methyl-4-amino-5-hydroxymethylpyrimidine diphosphate + 4-Methyl-5-(2-phosphoethyl)-thiazole + H+ → Diphosphate + Thiamin monophosphate  (cytosol)
   Genes: SPAR113_RS07110 or SPAR113_RS07075

4. Thiamine-phosphate diphosphorylase (TMPPP_1)
   2-Methyl-4-amino-5-hydroxymethylpyrimidine diphosphate + 4-Methyl-5-[2-(phosphonooxy)ethyl]-1,3-thiazole-2-carboxylate + 2 H+ ⇌ CO2 + Diphosphate + Thiamin monophosphate  (cytosol)
   Genes: 760854.3.740_5.peg or 760854.3.748_5.peg

5. Thiamin Pyrophosphokinase (Ec 2.7.6.2) (TMDPK)
   ATP + Thiamin → AMP + H+ + Thiamine diphosphate  (cytosol)
   Genes: SPAR113_RS13205

6. thiaminase (TMN), EC 3.5.99.2
   H2O + Thiamin → 4-Amino-5-hydroxymethyl-2-methylpyrimidine + 4-Methyl-5-(2-hydroxyethyl)-thiazole + H+  (cytosol)
   Genes: SPAR113_RS07095

7. hydroxymethylpyrimidine kinase (ATP) (HMPK1), EC 2.7.1.49
   4-Amino-5-hydroxymethyl-2-methylpyrimidine + ATP → 4-Amino-2-methyl-5-phosphomethylpyrimidine + ADP + H+  (cytosol)
   Genes: SPAR113_RS07115

8. phosphomethylpyrimidine kinase (PMPK), EC 2.7.4.7
   4-Amino-2-methyl-5-phosphomethylpyrimidine + ATP → 2-Methyl-4-amino-5-hydroxymethylpyrimidine diphosphate + ADP  (cytosol)
   Genes: 760854.3.749_18.peg

9. hydroxyethylthiazole kinase (HETZK), EC 2.7.1.50
   4-Methyl-5-(2-hydroxyethyl)-thiazole + ATP → 4-Methyl-5-(2-phosphoethyl)-thiazole + ADP + H+  (cytosol)
   Genes: SPAR113_RS07105